Pathway: Galactose metabolism - Streptococcus agalactiae 09mas018883
KEGG pathway sagm00052
Organism: Streptococcus agalactiae 09mas018883 (Prokaryotes > Bacteria > Bacilli > Streptococcus)
Genes are placed on KEGG's reference pathway by orthology. The organism may not use every step.
Class: Metabolism > Carbohydrate metabolism

Reactions:
UDP-alpha-D-galactose <=> UDP-glucose. UDP-glucose <=> UDP-alpha-D-galactose (R00291, EC 5.1.3.2). Catalysed by UDP-glucose 4-epimerase: BSA_19400.
D-Tagatose 6-phosphate <=> D-Tagatose 1,6-bisphosphate. D-Tagatose 6-phosphate + ATP <=> D-Tagatose 1,6-bisphosphate + ADP (R03236, EC 2.7.1.11, 2.7.1.144). Catalysed by 6-phosphofructokinase 1: BSA_10010; tagatose 6-phosphate kinase: BSA_19460, BSA_13410.
D-Tagatose 1,6-bisphosphate <=> Glycerone phosphate + D-Glyceraldehyde 3-phosphate (R01069, EC 4.1.2.40). Catalysed by tagatose 1,6-diphosphate aldolase: BSA_19450, BSA_13400.
D-Tagatose 6-phosphate <=> D-Tagatose 1,6-bisphosphate. CTP + D-Tagatose 6-phosphate <=> CDP + D-Tagatose 1,6-bisphosphate (R03237, EC 2.7.1.11). Catalysed by 6-phosphofructokinase 1: BSA_10010.
D-Tagatose 6-phosphate <=> D-Tagatose 1,6-bisphosphate. UTP + D-Tagatose 6-phosphate <=> UDP + D-Tagatose 1,6-bisphosphate (R03238, EC 2.7.1.11). Catalysed by 6-phosphofructokinase 1: BSA_10010.
D-Tagatose 6-phosphate <=> D-Tagatose 1,6-bisphosphate. ITP + D-Tagatose 6-phosphate <=> IDP + D-Tagatose 1,6-bisphosphate (R03239, EC 2.7.1.11). Catalysed by 6-phosphofructokinase 1: BSA_10010.
Galactitol => Galactitol 1-phosphate. Galactitol + Protein N(pi)-phospho-L-histidine <=> Galactitol 1-phosphate + Protein histidine (R05570, EC 2.7.1.200). Catalysed by galactitol PTS system EIIC component: BSA_18760.
alpha-D-Glucose <=> alpha-D-Glucose 6-phosphate. ATP + alpha-D-Glucose <=> ADP + alpha-D-Glucose 6-phosphate (R01786, EC 2.7.1.2). Catalysed by glucokinase: BSA_5610.
Lactose => Lactose 6'-phosphate. Protein N(pi)-phospho-L-histidine + Lactose <=> Protein histidine + Lactose 6'-phosphate (R04393, EC 2.7.1.207). Catalysed by lactose PTS system EIIA component: BSA_13380; lactose PTS system EIICB component: BSA_13370.
Lactose 6'-phosphate => D-Galactose 6-phosphate. Lactose 6'-phosphate + H2O <=> beta-D-Glucose + D-Galactose 6-phosphate (R03256, EC 3.2.1.85). Catalysed by 6-phospho-beta-galactosidase: BSA_13360.
D-Galactose 6-phosphate <=> D-Tagatose 6-phosphate (R03240, EC 5.3.1.26). Catalysed by galactose-6-phosphate isomerase: BSA_13420, BSA_13430, BSA_19470, BSA_19480.
Sucrose => D-Glucose + D-Fructose. Sucrose + H2O <=> D-Fructose + D-Glucose (R00801, EC 3.2.1.26). Catalysed by beta-fructofuranosidase: BSA_17490.
Raffinose => Melibiose. Raffinose + H2O <=> Melibiose + D-Fructose (R02410, EC 3.2.1.26). Catalysed by beta-fructofuranosidase: BSA_17490.
Stachyose => D-Gal alpha 1->6D-Gal alpha 1->6D-Glucose. Stachyose + H2O <=> D-Gal alpha 1->6D-Gal alpha 1->6D-Glucose + D-Fructose (R03635, EC 3.2.1.26). Catalysed by beta-fructofuranosidase: BSA_17490.
D-Glucose 1-phosphate <=> UDP-glucose. UTP + D-Glucose 1-phosphate <=> Diphosphate + UDP-glucose (R00289, EC 2.7.7.9). Catalysed by UTP--glucose-1-phosphate uridylyltransferase: BSA_4860.
D-Glucose 1-phosphate <=> alpha-D-Glucose 6-phosphate (R00959, EC 5.4.2.2). Catalysed by phosphoglucomutase: BSA_11390, BSA_5810.
N-Acetyl-D-galactosamine => N-Acetyl-D-galactosamine 6-phosphate. N-Acetyl-D-galactosamine + Protein N(pi)-phospho-L-histidine <=> N-Acetyl-D-galactosamine 6-phosphate + Protein histidine (R08366, EC 2.7.1.-). Catalysed by N-acetylgalactosamine PTS system EIIA component: BSA_19210; N-acetylgalactosamine PTS system EIIB component: BSA_19190; N-acetylgalactosamine PTS system EIIC component: BSA_19180; N-acetylgalactosamine PTS system EIID component: BSA_19170.
D-Galactosamine => D-Galactosamine 6-phosphate. D-Galactosamine + Protein N(pi)-phospho-L-histidine <=> D-Galactosamine 6-phosphate + Protein histidine (R08367, EC 2.7.1.-). Catalysed by N-acetylgalactosamine PTS system EIIA component: BSA_19210.
